One subsystem of model (LewisLabUCSD/iCHO3K), a genome-scale metabolic model of an organism or community that the file does not name: 6 reactions and 9 genes.

- H2O + Lactose → D-Galactose + D-glucose in the extracellular space. b-galactosidase, extracellular (EC 3.2.1.108, 3.2.1.23), encoded by 100766856.
- ATP(4-) + D-Galactose → H+ + ADP(3-) + (2R,3R,4S,5R,6R)-3,4,5-trihydroxy-6-(hydroxymethyl)oxan-2-yl phosphate in the cytosol. galactokinase, encoded by (100757135) or (100752083).
- (2R,3R,4S,5R,6R)-3,4,5-trihydroxy-6-(hydroxymethyl)oxan-2-yl phosphate + UDPglucose ⇌ UDP-D-galactose(2-) + D-Glucose 1-phosphate in the cytosol. UDPglucose--hexose-1-phosphate uridylyltransferase (EC 2.7.7.12), encoded by 100752522.
- H+ + UTP + D-Glucose 1-phosphate ⇌ Diphosphate(3-) + UDPglucose in the cytosol. UTP-glucose-1-phosphate uridylyltransferase, encoded by 100689325.
- UDPglucose ⇌ UDP-D-galactose(2-) in the cytosol. UDPglucose 4-epimerase (EC 5.1.3.2), encoded by 100759306.
- UDP-D-galactose(2-) + D-glucose → H+ + UDP + Lactose in the Golgi apparatus. UDPgalactose:D-glucose 4-beta-D-galactosyltransferase, Golgi apparatus (EC 2.4.1.22), encoded by (100689430 and 100758724) or (100689434 and 100758724).

Subsystem: GALACTOSE METABOLISM